guanosine nucleotides degradation I in an organism or community that the file does not name
Subsystem of 382_genome (pavan-kumar-s/community_modelling), a genome-scale metabolic model of an organism or community that the file does not name. It holds 30 reactions and 10 genes.

1. Adenosine 5'-monophosphate phosphohydrolase, EC 3.1.3.5
   H2O + AMP -> Phosphate + Adenosine  (cytosol)
   Genes: NODE_1_3793866_3795515 or NODE_1_1357504_1356743
   KEGG R00183; MetaNetX MNXR102037

2. Adenosine ribohydrolase, EC 3.2.2.1
   H2O + Adenosine -> Adenine + D-Ribose  (cytosol)
   Genes: NODE_1_788730_787792 or NODE_1_3933029_3932097 or NODE_1_3314139_3315047
   KEGG R01245; MetaNetX MNXR95459

3. Xanthosine ribohydrolase, EC 3.2.2.1
   H2O + Xanthosine <-> D-Ribose + XAN  (cytosol)
   Genes: NODE_1_788730_787792 or NODE_1_3933029_3932097 or NODE_1_3314139_3315047
   KEGG R02143; MetaNetX MNXR105245

4. N-D-ribosylpurine ribohydrolase, EC 3.2.2.1
   H2O + Nebularine <-> D-Ribose + Purine  (cytosol)
   Genes: NODE_1_788730_787792 or NODE_1_3933029_3932097 or NODE_1_3314139_3315047
   KEGG R02341; MetaNetX MNXR107451

5. N-D-ribosylpurine ribohydrolase, EC 3.2.2.1
   H2O + Nebularine <-> Purine + beta-D-Ribofuranose  (cytosol)
   Genes: NODE_1_788730_787792 or NODE_1_3933029_3932097 or NODE_1_3314139_3315047

6. Adenosine ribohydrolase, EC 3.2.2.1
   H2O + Adenosine <-> Adenine + beta-D-Ribofuranose  (cytosol)
   Genes: NODE_1_788730_787792 or NODE_1_3933029_3932097 or NODE_1_3314139_3315047

7. Guanosine ribohydrolase, EC 3.2.2.1
   H2O + Guanosine <-> Guanine + beta-D-Ribofuranose  (cytosol)
   Genes: NODE_1_788730_787792 or NODE_1_3933029_3932097 or NODE_1_3314139_3315047

8. Inosine ribohydrolase, EC 3.2.2.1
   H2O + Inosine <-> HYXN + beta-D-Ribofuranose  (cytosol)
   Genes: NODE_1_788730_787792 or NODE_1_3314139_3315047 or NODE_1_3933032_3932103

9. hypoxanthine:NAD+ oxidoreductase, EC 1.17.1.4, 1.1.1.204
   H2O + NAD + HYXN <-> H+ + NADH + XAN  (cytosol)
   Genes: (NODE_1_1502783_1505038 or NODE_1_1524106_1526421) and NODE_1_1505052_1505927 and NODE_1_1505927_1506403
   KEGG R01768; MetaNetX MNXR100747

10. xanthine:NAD+ oxidoreductase, EC 1.17.1.4, 1.1.1.204
   H2O + NAD + XAN <-> H+ + NADH + Urate  (cytosol)
   Genes: (NODE_1_1502783_1505038 or NODE_1_1524106_1526421) and NODE_1_1505052_1505927 and NODE_1_1505927_1506403
   KEGG R02103; MetaNetX MNXR105225

11. Xanthosine ribohydrolase, EC 3.2.2.1
   H2O + Xanthosine <-> XAN + beta-D-Ribofuranose  (cytosol)
   Genes: NODE_1_788730_787792 or NODE_1_3933029_3932097 or NODE_1_3314139_3315047

12. Cytidine-5'-monophosphate phosphohydrolase, EC 3.1.3.5
   H2O + CMP -> Phosphate + Cytidine  (cytosol)
   Genes: NODE_1_3793866_3795515 or NODE_1_1357504_1356743
   KEGG R00511; MetaNetX MNXR102034

13. Uridine 5'-monophosphate phosphohydrolase, EC 3.1.3.5
   H2O + UMP -> Phosphate + Uridine  (cytosol)
   Genes: NODE_1_3793866_3795515 or NODE_1_1357504_1356743
   KEGG R00963; MetaNetX MNXR102032

14. Inosine 5'-monophosphate phosphohydrolase, EC 3.1.3.5
   H2O + IMP -> Phosphate + Inosine  (cytosol)
   Genes: NODE_1_3793866_3795515 or NODE_1_1357504_1356743
   KEGG R01126; MetaNetX MNXR102030

15. Inosine ribohydrolase, EC 3.2.2.1
   H2O + Inosine -> D-Ribose + HYXN  (cytosol)
   Genes: NODE_1_788730_787792 or NODE_1_3314139_3315047 or NODE_1_3933032_3932103
   KEGG R01770; MetaNetX MNXR100844

16. Guanosine 5'-monophosphate phosphohydrolase, EC 3.1.3.5
   H2O + GMP -> Phosphate + Guanosine  (cytosol)
   Genes: NODE_1_3793866_3795515 or NODE_1_1357504_1356743
   KEGG R01227; MetaNetX MNXR100381

17. Guanosine ribohydrolase, EC 3.2.2.1
   H2O + Guanosine -> D-Ribose + Guanine  (cytosol)
   Genes: NODE_1_788730_787792 or NODE_1_3933029_3932097 or NODE_1_3314139_3315047
   KEGG R01677; MetaNetX MNXR100392

18. Guanosine aminohydrolase, EC 3.5.4.15
   H2O + H+ + Guanosine -> NH3 + Xanthosine  (cytosol)
   KEGG R02145; MetaNetX MNXR105466

19. Thymidylate 5'-phosphohydrolase, EC 3.1.3.5
   H2O + dTMP -> Phosphate + Thymidine  (cytosol)
   Genes: NODE_1_3793866_3795515 or NODE_1_1357504_1356743
   KEGG R01569; MetaNetX MNXR102035

20. 2'-Deoxycytidine 5'-monophosphate phosphohydrolase, EC 3.1.3.5
   H2O + dCMP -> Phosphate + Deoxycytidine  (cytosol)
   Genes: NODE_1_3793866_3795515 or NODE_1_1357504_1356743
   KEGG R01664; MetaNetX MNXR102033

21. 2'-Deoxyguanosine 5'-monophosphate phosphohydrolase, EC 3.1.3.5
   H2O + dGMP -> Phosphate + Deoxyguanosine  (cytosol)
   Genes: NODE_1_3793866_3795515 or NODE_1_1357504_1356743
   KEGG R01968; MetaNetX MNXR102038

22. 2'-Deoxyadenosine 5'-monophosphate phosphohydrolase, EC 3.1.3.5
   H2O + dAMP -> Phosphate + Deoxyadenosine  (cytosol)
   Genes: NODE_1_3793866_3795515 or NODE_1_1357504_1356743
   KEGG R02088; MetaNetX MNXR102036

23. 2'-Deoxyuridine 5'-monophosphate phosphohydrolase, EC 3.1.3.5
   H2O + dUMP -> Phosphate + Deoxyuridine  (cytosol)
   Genes: NODE_1_3793866_3795515 or NODE_1_1357504_1356743
   KEGG R02102; MetaNetX MNXR102028

24. Nicotinamide ribonucleotide phosphohydrolase, EC 3.1.3.5
   H2O + Nicotinamide ribonucleotide -> Phosphate + N-Ribosylnicotinamide  (cytosol)
   Genes: NODE_1_3793866_3795515 or NODE_1_1357504_1356743
   KEGG R02323; MetaNetX MNXR101970

25. N-Ribosylnicotinamide ribohydrolase, EC 3.2.2.1
   H2O + N-Ribosylnicotinamide -> H+ + Nicotinamide + D-Ribose  (cytosol)
   Genes: NODE_1_788730_787792 or NODE_1_3933029_3932097 or NODE_1_3314139_3315047
   KEGG R01273; MetaNetX MNXR106899

26. N-ribosylnicotinamide ribohydrolase, EC 3.2.2.1
   H2O + N-Ribosylnicotinamide -> H+ + Nicotinamide + beta-D-Ribofuranose  (cytosol)
   Genes: NODE_1_788730_787792 or NODE_1_3933029_3932097 or NODE_1_3314139_3315047

27. Xanthosine 5'-phosphate phosphohydrolase, EC 3.1.3.5
   H2O + XMP -> Phosphate + Xanthosine  (cytosol)
   Genes: NODE_1_3793866_3795515 or NODE_1_1357504_1356743
   KEGG R02719; MetaNetX MNXR102029

28. Nicotinate D-ribonucleotide phosphohydrolase, EC 3.1.3.5
   H2O + Nicotinate ribonucleotide -> Phosphate + Nicotinate D-ribonucleoside  (cytosol)
   Genes: NODE_1_3793866_3795515 or NODE_1_1357504_1356743
   KEGG R03346; MetaNetX MNXR102027

29. 5'-ribonucleotide phosphohydrolase, EC 3.1.3.5
   H2O + 5'-Ribonucleotide -> Phosphate + H+ + Ribonucleoside  (cytosol)
   Genes: NODE_1_3793866_3795515 or NODE_1_1357504_1356743
   KEGG R07297; MetaNetX MNXR110972

30. 5'-nucleotidase (dIMP), EC 3.1.3.5
   H2O + dIMP -> Phosphate + Deoxyinosine  (cytosol)
   Genes: NODE_1_3793866_3795515 or NODE_1_1357504_1356743